Purine metabolism in an organism or community that the file does not name
Subsystem of bin51.mdl (vicru93/Community-scale-metabolic-modelling-in-AD), a genome-scale metabolic model of an organism or community that the file does not name. It holds 62 reactions and 89 genes.
The model file names no subsystems; reactions are grouped by the subsystem or pathway that their identifiers have in BiGG, VMH, KEGG or MetaCyc, so a group may be only a fragment of its pathway.

- H2O + XTP => PPi + 2 H+ + XMP in the cytosol. XTP pyrophosphohydrolase (EC 3.6.1.19, 3.6.1.-, 3.6.1.66), encoded by bin51.fa_assembly.RAST.CDS.962.
- H2O + ATP + L-Glutamine + XMP => PPi + AMP + L-Glutamate + 3 H+ + GMP in the cytosol. Xanthosine-5'-phosphate:L-glutamine amido-ligase (AMP-forming) (EC 6.3.5.2), encoded by bin51.fa_assembly.RAST.CDS.1754 or bin51.fa_assembly.RAST.CDS.1754.
- H2O + GMP => Phosphate + Guanosine in the cytosol. Guanosine 5'-monophosphate phosphohydrolase (EC 3.1.3.5), encoded by (bin51.fa_assembly.RAST.CDS.902_mRNA and bin51.fa_assembly.RAST.CDS.902) or (bin51.fa_assembly.RAST.CDS.62 and bin51.fa_assembly.RAST.CDS.62_mRNA) or (bin51.fa_assembly.RAST.CDS.1463 and bin51.fa_assembly.RAST.CDS.1463_mRNA).
- Phosphate + Guanosine <=> Guanine + Ribose 1-phosphate in the cytosol. guanosine:phosphate alpha-D-ribosyltransferase (EC 2.4.2.1, 2.4.2.15), encoded by bin51.fa_assembly.RAST.CDS.440_mRNA and bin51.fa_assembly.RAST.CDS.440.
- PRPP + Guanine => PPi + H+ + GMP in the cytosol. GMP:diphosphate 5-phospho-alpha-D-ribosyltransferase (EC 2.4.2.22, 2.4.2.8, 2.4.2.7), encoded by (bin51.fa_assembly.RAST.CDS.468 and bin51.fa_assembly.RAST.CDS.468_mRNA) or (bin51.fa_assembly.RAST.CDS.1826_mRNA and bin51.fa_assembly.RAST.CDS.1826).
- ATP + H+ + GMP <=> ADP + GDP in the cytosol. ATP:GMP phosphotransferase (EC 2.7.4.8), encoded by bin51.fa_assembly.RAST.CDS.29_mRNA and bin51.fa_assembly.RAST.CDS.29.
- Phosphate + Deoxyguanosine <=> Guanine + deoxyribose-1-phosphate in the cytosol. Deoxyguanosine:orthophosphate ribosyltransferase (EC 2.4.2.4, 2.4.2.1), encoded by bin51.fa_assembly.RAST.CDS.440_mRNA and bin51.fa_assembly.RAST.CDS.440.
- Phosphate + Deoxyadenosine <=> Adenine + deoxyribose-1-phosphate in the cytosol. Deoxyadenosine:orthophosphate ribosyltransferase (EC 2.4.2.1), encoded by bin51.fa_assembly.RAST.CDS.440_mRNA and bin51.fa_assembly.RAST.CDS.440.
- H2O + H+ + Adenine => NH3 + HYXN in the cytosol. Adenine aminohydrolase (EC 3.5.4.2), encoded by bin51.fa_assembly.RAST.CDS.2482_mRNA and bin51.fa_assembly.RAST.CDS.2482.
- PRPP + HYXN => PPi + H+ + IMP in the cytosol. IMP:diphosphate phospho-D-ribosyltransferase (EC 2.4.2.8), encoded by bin51.fa_assembly.RAST.CDS.468 and bin51.fa_assembly.RAST.CDS.468_mRNA.
- GTP + L-Aspartate + IMP => Phosphate + GDP + 2 H+ + Adenylosuccinate in the cytosol. IMP:L-aspartate ligase (GDP-forming) (EC 6.3.4.4), encoded by bin51.fa_assembly.RAST.CDS.710_mRNA and bin51.fa_assembly.RAST.CDS.710.
- Adenylosuccinate <=> AMP + Fumarate in the cytosol. N6-(1,2-dicarboxyethyl)AMP AMP-lyase (fumarate-forming) (EC 4.3.2.2), encoded by bin51.fa_assembly.RAST.CDS.478 or bin51.fa_assembly.RAST.CDS.478.
- SAICAR <=> H+ + Fumarate + AICAR in the cytosol. 1-(5'-Phosphoribosyl)-5-amino-4-(N-succinocarboxamide)-imidazole AMP-lyase (EC 4.3.2.2), encoded by bin51.fa_assembly.RAST.CDS.478.
- 10-Formyltetrahydrofolate + AICAR <=> Tetrahydrofolate + FAICAR in the cytosol. 10-Formyltetrahydrofolate:5'-phosphoribosyl-5-amino-4-imidazolecarboxamide formyltransferase (EC 2.1.2.3), encoded by bin51.fa_assembly.RAST.CDS.58.
- 10-Formyltetrahydrofolate + GAR <=> H+ + Tetrahydrofolate + N-Formyl-GAR in the cytosol. 10-Formyltetrahydrofolate:5'-phosphoribosylglycinamide formyltransferase (EC 2.1.2.2), encoded by bin51.fa_assembly.RAST.CDS.57 and bin51.fa_assembly.RAST.CDS.57_mRNA.
- H2O + ATP + L-Glutamine + N-Formyl-GAR => ADP + Phosphate + L-Glutamate + H+ + 5'-Phosphoribosylformylglycinamidine in the cytosol. 5'-Phosphoribosylformylglycinamide:L-glutamine amido-ligase (ADP-forming) (EC 6.3.5.3), encoded by bin51.fa_assembly.RAST.CDS.54 and bin51.fa_assembly.RAST.CDS.53_mRNA and bin51.fa_assembly.RAST.CDS.52_mRNA and bin51.fa_assembly.RAST.CDS.53 and bin51.fa_assembly.RAST.CDS.52 and bin51.fa_assembly.RAST.CDS.54_mRNA.
- ATP + 5'-Phosphoribosylformylglycinamidine => ADP + Phosphate + H+ + AIR in the cytosol. 2-(Formamido)-N1-(5-phosphoribosyl)acetamidine cyclo-ligase (ADP-forming) (EC 6.3.3.1), encoded by bin51.fa_assembly.RAST.CDS.56_mRNA and bin51.fa_assembly.RAST.CDS.56.
- H2O + IMP <=> FAICAR in the cytosol. IMP 1,2-hydrolase (decyclizing) (EC 2.1.2.3, 3.5.4.10), encoded by bin51.fa_assembly.RAST.CDS.58.
- H2O + IMP => Phosphate + Inosine in the cytosol. Inosine 5'-monophosphate phosphohydrolase (EC 3.1.3.99, 3.1.3.5), encoded by (bin51.fa_assembly.RAST.CDS.902_mRNA and bin51.fa_assembly.RAST.CDS.902) or (bin51.fa_assembly.RAST.CDS.62 and bin51.fa_assembly.RAST.CDS.62_mRNA) or (bin51.fa_assembly.RAST.CDS.1463 and bin51.fa_assembly.RAST.CDS.1463_mRNA).
- Phosphate + Inosine <=> HYXN + Ribose 1-phosphate in the cytosol. inosine:phosphate alpha-D-ribosyltransferase (EC 2.4.2.1, 2.4.2.15), encoded by bin51.fa_assembly.RAST.CDS.440_mRNA and bin51.fa_assembly.RAST.CDS.440.
- H2O + NAD + HYXN <=> NADH + H+ + XAN in the cytosol. hypoxanthine:NAD+ oxidoreductase (EC 1.17.1.4), encoded by bin51.fa_assembly.RAST.CDS.175 and bin51.fa_assembly.RAST.CDS.1492 and bin51.fa_assembly.RAST.CDS.939 and bin51.fa_assembly.RAST.CDS.180 and bin51.fa_assembly.RAST.CDS.741_mRNA and bin51.fa_assembly.RAST.CDS.181_mRNA and bin51.fa_assembly.RAST.CDS.751 and bin51.fa_assembly.RAST.CDS.751_mRNA and bin51.fa_assembly.RAST.CDS.367_mRNA and bin51.fa_assembly.RAST.CDS.742_mRNA and bin51.fa_assembly.RAST.CDS.181 and bin51.fa_assembly.RAST.CDS.368 and bin51.fa_assembly.RAST.CDS.176 and bin51.fa_assembly.RAST.CDS.180_mRNA and bin51.fa_assembly.RAST.CDS.176_mRNA and bin51.fa_assembly.RAST.CDS.367 and bin51.fa_assembly.RAST.CDS.179 and bin51.fa_assembly.RAST.CDS.741 and bin51.fa_assembly.RAST.CDS.742 and bin51.fa_assembly.RAST.CDS.179_mRNA and bin51.fa_assembly.RAST.CDS.368_mRNA and bin51.fa_assembly.RAST.CDS.752_mRNA and bin51.fa_assembly.RAST.CDS.752.
- H2O + NAD + XAN => NADH + H+ + Urate in the cytosol. xanthine:NAD+ oxidoreductase (EC 1.17.1.4, 1.1.1.204), encoded by bin51.fa_assembly.RAST.CDS.175 and bin51.fa_assembly.RAST.CDS.1492 and bin51.fa_assembly.RAST.CDS.939 and bin51.fa_assembly.RAST.CDS.180 and bin51.fa_assembly.RAST.CDS.741_mRNA and bin51.fa_assembly.RAST.CDS.181_mRNA and bin51.fa_assembly.RAST.CDS.751 and bin51.fa_assembly.RAST.CDS.751_mRNA and bin51.fa_assembly.RAST.CDS.367_mRNA and bin51.fa_assembly.RAST.CDS.742_mRNA and bin51.fa_assembly.RAST.CDS.181 and bin51.fa_assembly.RAST.CDS.368 and bin51.fa_assembly.RAST.CDS.176 and bin51.fa_assembly.RAST.CDS.180_mRNA and bin51.fa_assembly.RAST.CDS.176_mRNA and bin51.fa_assembly.RAST.CDS.367 and bin51.fa_assembly.RAST.CDS.179 and bin51.fa_assembly.RAST.CDS.741 and bin51.fa_assembly.RAST.CDS.742 and bin51.fa_assembly.RAST.CDS.179_mRNA and bin51.fa_assembly.RAST.CDS.368_mRNA and bin51.fa_assembly.RAST.CDS.752_mRNA and bin51.fa_assembly.RAST.CDS.752.
- PRPP + XAN => PPi + H+ + XMP in the cytosol. XMP:pyrophosphate phosphoribosyltransferase (EC 2.4.2.22, 2.4.2.8), encoded by bin51.fa_assembly.RAST.CDS.1826_mRNA and bin51.fa_assembly.RAST.CDS.1826.
- H2O + XMP => Phosphate + Xanthosine in the cytosol. Xanthosine 5'-phosphate phosphohydrolase (EC 3.1.3.5), encoded by (bin51.fa_assembly.RAST.CDS.902_mRNA and bin51.fa_assembly.RAST.CDS.902) or (bin51.fa_assembly.RAST.CDS.62 and bin51.fa_assembly.RAST.CDS.62_mRNA) or (bin51.fa_assembly.RAST.CDS.1463 and bin51.fa_assembly.RAST.CDS.1463_mRNA).
- Phosphate + Xanthosine <=> XAN + Ribose 1-phosphate in the cytosol. Xanthosine:orthophosphate ribosyltransferase (EC 2.4.2.-, 2.4.2.1), encoded by bin51.fa_assembly.RAST.CDS.440_mRNA and bin51.fa_assembly.RAST.CDS.440.
- Phosphate + Adenosine <=> Adenine + Ribose 1-phosphate in the cytosol. Adenosine:phosphate alpha-D-ribosyltransferase (EC 2.4.2.1), encoded by bin51.fa_assembly.RAST.CDS.440_mRNA and bin51.fa_assembly.RAST.CDS.440.
- H2O + NAD + IMP <=> NADH + H+ + XMP in the cytosol. IMP:NAD+ oxidoreductase (EC 1.1.1.205), encoded by bin51.fa_assembly.RAST.CDS.1428.
- Phosphate + Deoxyinosine <=> HYXN + deoxyribose-1-phosphate in the cytosol. Deoxyinosine:orthophosphate ribosyltransferase (EC 2.4.2.4, 2.4.2.1), encoded by bin51.fa_assembly.RAST.CDS.440_mRNA and bin51.fa_assembly.RAST.CDS.440.
- H2O + Guanosine 3',5'-bis(diphosphate) => PPi + GDP in the cytosol. guanosine-3',5'-bis(diphosphate) 3'-diphosphohydrolase (EC 3.1.7.2), encoded by bin51.fa_assembly.RAST.CDS.1767 and bin51.fa_assembly.RAST.CDS.314 and bin51.fa_assembly.RAST.CDS.1767_mRNA.
- H2O + ITP => PPi + 2 H+ + IMP in the cytosol. Inosine 5'-triphosphate pyrophosphohydrolase (EC 3.6.1.19, 3.6.1.-, 3.6.1.8), encoded by bin51.fa_assembly.RAST.CDS.962.
- ATP + AMP + H+ <=> 2 ADP in the cytosol. ATP:AMP phosphotransferase (EC 2.7.4.3), encoded by bin51.fa_assembly.RAST.CDS.847_mRNA and bin51.fa_assembly.RAST.CDS.847.
- GTP + trdrd => H2O + dGTP + trdox in the cytosol. 2'-Deoxyguanosine 5'-triphosphate:oxydized-thioredoxin 2'-oxidoreductase (EC 1.17.4.2), encoded by bin51.fa_assembly.RAST.CDS.820_mRNA and bin51.fa_assembly.RAST.CDS.820.
- Pyruvate + dGTP <=> Phosphoenolpyruvate + H+ + dGDP in the cytosol. dGTP:pyruvate 2-O-phosphotransferase (EC 2.7.1.40), encoded by bin51.fa_assembly.RAST.CDS.1221 and bin51.fa_assembly.RAST.CDS.1221_mRNA.
- Pyruvate + dATP <=> Phosphoenolpyruvate + H+ + dADP in the cytosol. dATP:pyruvate 2-O-phosphotransferase (EC 2.7.1.40), encoded by bin51.fa_assembly.RAST.CDS.1221 and bin51.fa_assembly.RAST.CDS.1221_mRNA.
- ATP + H+ + dAMP <=> ADP + dADP in the cytosol. ATP:dAMP phosphotransferase (EC 2.7.4.11, 2.7.4.3), encoded by bin51.fa_assembly.RAST.CDS.847_mRNA and bin51.fa_assembly.RAST.CDS.847.
- ATP + H+ + dGMP <=> ADP + dGDP in the cytosol. ATP:(d)GMP phosphotransferase (EC 2.7.4.12, 2.7.4.8), encoded by bin51.fa_assembly.RAST.CDS.29_mRNA and bin51.fa_assembly.RAST.CDS.29.
- H2O + dGTP => PPi + 2 H+ + dGMP in the cytosol. 2'-Deoxyguanosine 5'-triphosphate diphosphohydrolase (EC 3.6.1.19, 3.6.1.-), encoded by bin51.fa_assembly.RAST.CDS.538 and bin51.fa_assembly.RAST.CDS.538_mRNA.
- H2O + dGMP => Phosphate + Deoxyguanosine in the cytosol. 2'-Deoxyguanosine 5'-monophosphate phosphohydrolase (EC 3.1.3.5), encoded by (bin51.fa_assembly.RAST.CDS.902_mRNA and bin51.fa_assembly.RAST.CDS.902) or (bin51.fa_assembly.RAST.CDS.62 and bin51.fa_assembly.RAST.CDS.62_mRNA) or (bin51.fa_assembly.RAST.CDS.1463 and bin51.fa_assembly.RAST.CDS.1463_mRNA).
- ATP + Deoxyguanosine => ADP + H+ + dGMP in the cytosol. ATP:deoxyguanosine 5'-phosphotransferase (EC 2.7.1.113), encoded by bin51.fa_assembly.RAST.CDS.630 or bin51.fa_assembly.RAST.CDS.630.
- H2O + L-Glutamine + PRPP => PPi + L-Glutamate + H+ + 5-Phosphoribosylamine in the cytosol. 5-phosphoribosylamine:diphosphate phospho-alpha-D-ribosyltransferase (glutamate-amidating) (EC 2.4.2.14), encoded by bin51.fa_assembly.RAST.CDS.55 and bin51.fa_assembly.RAST.CDS.55_mRNA.
- ATP + Glycine + 5-Phosphoribosylamine => ADP + Phosphate + H+ + GAR in the cytosol. 5-Phospho-D-ribosylamine:glycine ligase (ADP-forming) (EC 6.3.4.13), encoded by bin51.fa_assembly.RAST.CDS.59_mRNA and bin51.fa_assembly.RAST.CDS.59.
- H2O + AMP => Phosphate + Adenosine in the cytosol. Adenosine 5'-monophosphate phosphohydrolase (EC 3.1.3.5), encoded by (bin51.fa_assembly.RAST.CDS.902_mRNA and bin51.fa_assembly.RAST.CDS.902) or (bin51.fa_assembly.RAST.CDS.62 and bin51.fa_assembly.RAST.CDS.62_mRNA).
- ATP + Adenosine => ADP + AMP + H+ in the cytosol. ATP:adenosine 5'-phosphotransferase (EC 2.7.1.74, 2.7.1.20), no gene assigned.
- 5-phosphoribosyl-5-carboxyaminoimidazole <=> 5'-Phosphoribosyl-4-carboxy-5-aminoimidazole in the cytosol. 5-carboxyamino-1-(5-phospho-D-ribosyl)imidazole carboxymutase (EC 5.4.99.18), encoded by bin51.fa_assembly.RAST.CDS.60 and bin51.fa_assembly.RAST.CDS.60_mRNA.
- ATP + L-Aspartate + 5'-Phosphoribosyl-4-carboxy-5-aminoimidazole => ADP + Phosphate + H+ + SAICAR in the cytosol. 1-(5-Phosphoribosyl)-5-amino-4-carboxyimidazole:L-aspartate ligase (ADP-forming) (EC 6.3.2.6), encoded by bin51.fa_assembly.RAST.CDS.51_mRNA and bin51.fa_assembly.RAST.CDS.51.
- H2O + ADPribose => AMP + 2 H+ + ribose-5-phosphate in the cytosol. ADPribose ribophosphohydrolase (EC 3.6.1.-, 3.6.1.13, 3.6.1.53, 3.6.1.21), encoded by bin51.fa_assembly.RAST.CDS.442_mRNA and bin51.fa_assembly.RAST.CDS.442.
- Pyruvate + GTP => GDP + Phosphoenolpyruvate + H+ in the cytosol. GTP:pyruvate 2-O-phosphotransferase (EC 2.7.1.40), encoded by bin51.fa_assembly.RAST.CDS.1221 and bin51.fa_assembly.RAST.CDS.1221_mRNA.
- ATP + GTP => AMP + 2 H+ + Guanosine 5'-triphosphate,3'-diphosphate in the cytosol. ATP:GTP 3'-diphosphotransferase (EC 2.7.6.5), encoded by bin51.fa_assembly.RAST.CDS.314.
- ATP => PPi + H+ + cAMP in the cytosol. ATP diphosphate-lyase (cyclizing; 3',5'-cyclic-AMP-forming) (EC 4.6.1.1), encoded by bin51.fa_assembly.RAST.CDS.415_mRNA and bin51.fa_assembly.RAST.CDS.415.
- H2O + GTP => Phosphate + GDP + H+ in the cytosol. GTP phosphohydrolase (vesicle-releasing) (EC 3.6.5.1, 3.6.1.15, 3.6.5.4, 3.6.5.2, 3.6.5.5, 3.6.5.6, 3.6.5.3, 3.6.1.5), encoded by bin51.fa_assembly.RAST.CDS.2234_mRNA and bin51.fa_assembly.RAST.CDS.2234.
- H2O + GTP => PPi + 2 H+ + GMP in the cytosol. GTP diphosphohydrolase (diphosphate-forming) (EC 3.6.1.19, 3.6.1.8), encoded by bin51.fa_assembly.RAST.CDS.538 and bin51.fa_assembly.RAST.CDS.538_mRNA.
- GDP + trdrd => H2O + dGDP + trdox in the cytosol. 2'-Deoxyguanosine 5'-diphosphate:oxidized-thioredoxin 2'-oxidoreductase (EC 1.17.4.1), encoded by bin51.fa_assembly.RAST.CDS.585.
- ATP + CO2 + NH3 <=> ADP + 2 H+ + Carbamoylphosphate in the cytosol. ATP:carbamate phosphotransferase (EC 2.7.2.2), encoded by bin51.fa_assembly.RAST.CDS.1146_mRNA and bin51.fa_assembly.RAST.CDS.1146.
- H2O + ATP => PPi + AMP + 2 H+ in the cytosol. ATP diphosphohydrolase (diphosphate-forming) (EC 3.6.1.8), encoded by bin51.fa_assembly.RAST.CDS.538 and bin51.fa_assembly.RAST.CDS.538_mRNA.
- H2O + dITP => PPi + 2 H+ + dIMP in the cytosol. 2'-Deoxyinosine-5'-triphosphate pyrophosphohydrolase (EC 3.6.1.19, 3.6.1.-), encoded by bin51.fa_assembly.RAST.CDS.962.
- ATP + trdrd => H2O + dATP + trdox in the cytosol. 2'-Deoxyadenosine 5'-triphosphate:oxydized-thioredoxin 2'-oxidoreductase (EC 1.17.4.2), encoded by bin51.fa_assembly.RAST.CDS.820_mRNA and bin51.fa_assembly.RAST.CDS.820.
- H2O + (S)-(+)-allantoin => H+ + Allantoate in the cytosol. (S)(+)-Allantoin amidohydrolase (EC 3.5.2.5), encoded by bin51.fa_assembly.RAST.CDS.2407_mRNA and bin51.fa_assembly.RAST.CDS.2331 and bin51.fa_assembly.RAST.CDS.2331_mRNA and bin51.fa_assembly.RAST.CDS.2407.
- 5-Hydroxy-2-oxo-4-ureido-2,5-dihydro-1H-imidazole-5-carboxylate => CO2 + (R)-Allantoin in the cytosol. rxn04457, no gene assigned.
- ATP + H2O => ADP + Phosphate + H+ in the cytosol. ATP hydrolysis (EC 3.6.4.4, 3.6.3.27, 3.6.3.53, 3.6.3.31, 3.6.3.55, 3.6.3.1, 3.6.3.37, 3.6.3.48, 3.6.3.42, 3.6.3.8, 3.6.4.13, 3.6.3.4, 3.6.3.38, 3.6.1.3, 3.6.3.35, 3.6.3.6, 3.6.3.15, 3.6.4.12, 3.6.3.39, 3.6.4.5, 3.6.3.43, 3.6.4.6, 3.6.3.16, 3.6.3.17, 3.6.3.29, 3.6.3.34, 3.6.3.30, 3.6.3.41, 3.6.3.49, 3.6.3.26, 3.6.3.47, 3.6.3.54, 3.6.3.7, 3.6.3.9, 3.6.3.19, 3.6.3.24, 3.6.3.32, 3.6.4.1, 3.6.4.10, 3.6.1.15, 3.6.3.21, 3.6.3.3, 3.6.3.44, 3.6.3.33, 3.6.4.11, 3.6.3.22, 3.6.3.36, 3.6.3.52, 3.6.3.11, 3.6.1.5, 3.6.3.14, 3.6.3.28, 3.6.3.40, 3.6.3.50, 3.6.3.25, 3.6.3.46, 3.6.3.20, 3.6.4.2, 3.6.3.10, 3.6.3.23, 3.6.4.8, 3.6.3.18, 3.6.4.3, 3.6.1.8, 3.6.3.12, 3.6.4.9, 3.6.3.51, 3.6.3.2, 3.6.4.7, 3.6.3.5), no gene assigned.
- ATP + GDP => ADP + GTP in the cytosol. ATP:GDP phosphotransferase (EC 2.7.4.6), no gene assigned.
- ATP + Deoxyadenosine => ADP + H+ + dAMP in the cytosol. ATP:deoxyadenosine 5'-phosphotransferase (EC 2.7.1.76), encoded by bin51.fa_assembly.RAST.CDS.630.
- H2O + dAMP => Phosphate + Deoxyadenosine in the cytosol. 2'-Deoxyadenosine 5'-monophosphate phosphohydrolase (EC 3.1.3.5), encoded by (bin51.fa_assembly.RAST.CDS.902_mRNA and bin51.fa_assembly.RAST.CDS.902) or (bin51.fa_assembly.RAST.CDS.62 and bin51.fa_assembly.RAST.CDS.62_mRNA) or (bin51.fa_assembly.RAST.CDS.1463 and bin51.fa_assembly.RAST.CDS.1463_mRNA).